# Chlorocyclohexane and chlorobenzene degradation - Brucella abortus S19
KEGG pathway bmc00361
Organism: Brucella abortus S19 (Prokaryotes > Bacteria > Alphaproteobacteria > Brucella)
Projected from a reference pathway through KEGG orthologs, so not all of it need apply to this organism.
Class: Metabolism > Xenobiotics biodegradation and metabolism

Reactions:
Chloroacetic acid => Glycolate. Chloroacetic acid + H2O <=> Glycolate + Hydrochloric acid (R05287, EC 3.8.1.2). Catalysed by 2-haloacid dehalogenase: BAbS19_I05510.
4-Chlorocatechol => 5-Chloro-2-hydroxymuconic semialdehyde. 4-Chlorocatechol + Oxygen <=> 5-Chloro-2-hydroxymuconic semialdehyde (R05406, EC 1.13.11.2). Catalysed by catechol 2,3-dioxygenase: BAbS19_I08080.
